SRR9220035.asm1 (Gibbons-Lab/2021_microbiome_course_data): Histidine metabolism
Organism: an organism or community that the file does not name
14 reactions and 11 genes.
The model file names no subsystems; reactions are grouped by the subsystem or pathway that their identifiers have in BiGG, VMH, KEGG or MetaCyc, so a group may be only a fragment of its pathway.

- Allantoate + H2O <=> (-)-Ureidoglycolate + Urea in the cytosol. Allantoate amidinohydrolase  reversible (EC 3.5.3.4), no gene assigned.
- ATP + Alpha-D-Ribose 5-phosphate <=> AMP + H+ + 5-Phospho-alpha-D-ribose 1-diphosphate in the cytosol. Phosphoribosylpyrophosphate synthetase (EC 2.7.6.1), encoded by k141_13_202 or k141_31_287.
- ATP + 5-Phospho-alpha-D-ribose 1-diphosphate => Diphosphate + 1-(5-Phosphoribosyl)-ATP in the cytosol. ATP phosphoribosyltransferase (EC 2.4.2.17), encoded by k141_31_306.
- H2O + 1-(5-Phosphoribosyl)-ATP => H+ + Diphosphate + 1-(5-Phosphoribosyl)-AMP in the cytosol. Phosphoribosyl-ATP pyrophosphatase (EC 3.6.1.31), encoded by k141_31_299 or k141_31_305 or k141_31_49.
- H2O + 1-(5-Phosphoribosyl)-AMP => 1-(5-Phosphoribosyl)-5-[(5-phosphoribosylamino)methylideneamino]imidazole-4-carboxamide in the cytosol. Phosphoribosyl-AMP cyclohydrolase (EC 3.5.4.19), encoded by k141_31_299 or k141_31_49.
- 1-(5-Phosphoribosyl)-5-[(5-phosphoribosylamino)methylideneamino]imidazole-4-carboxamide <=> 5-[(5-phospho-1-deoxyribulos-1-ylamino)methylideneamino]-1-(5-phosphoribosyl)imidazole-4-carboxamide in the cytosol. 1-(5-phosphoribosyl)-5-[(5-phosphoribosylamino)methylideneamino)imidazole-4-carboxamide isomerase (EC 5.3.1.16), encoded by k141_31_298 or k141_31_54.
- L-Glutamine + 5-[(5-phospho-1-deoxyribulos-1-ylamino)methylideneamino]-1-(5-phosphoribosyl)imidazole-4-carboxamide => 5-Amino-1-(5-Phospho-D-ribosyl)imidazole-4-carboxamide + D-erythro-1-(Imidazol-4-yl)glycerol 3-phosphate + L-Glutamate + H+ in the cytosol. Imidazole-glycerol-3-phosphate synthase (EC 2.4.2.-, 4.1.3.-), encoded by k141_31_298 or (k141_31_298 and k141_31_53).
- D-erythro-1-(Imidazol-4-yl)glycerol 3-phosphate => H2O + 3-(Imidazol-4-yl)-2-oxopropyl phosphate in the cytosol. Imidazoleglycerol-phosphate dehydratase (EC 4.2.1.19), encoded by k141_31_51.
- L-Glutamate + 3-(Imidazol-4-yl)-2-oxopropyl phosphate => 2-Oxoglutarate + L-Histidinol phosphate in the cytosol. Histidinol-phosphate transaminase (EC 2.6.1.9), encoded by k141_31_50.
- H2O + L-Histidinol phosphate => L-Histidinol + Phosphate in the cytosol. Histidinol-phosphatase (EC 3.1.3.15), encoded by k141_31_51.
- H2O + L-Histidinol + 2 NAD+ => 3 H+ + L-Histidine + 2 NADH in the cytosol. Histidinol dehydrogenase, cytosol (EC 1.1.1.23), encoded by k141_31_49.
- H2O + L-Histidinol + 2 NAD+ => 3 H+ + L-Histidine + 2 NADH in the cytosol. Histidinol dehydrogenase (EC 1.1.1.23), encoded by k141_31_49.
- L-Histidinol + NAD+ <=> H+ + L-histidinal + NADH in the cytosol. Histidinol dehydrogenase step (Histidinal forming), encoded by k141_31_49.
- H2O + L-histidinal + NAD+ => 2 H+ + L-Histidine + NADH in the cytosol. Histidinol dehydrogenase (histidine forming), encoded by k141_31_49.

Genes: k141_31_306, k141_31_49, k141_31_51, k141_31_50, k141_31_298, k141_31_53, k141_31_299, k141_31_305, k141_31_54, k141_13_202, k141_31_287